Lactobacillus plantarum strain RI-048 (Tjmoutinho/Lactobacillus): Arginine and proline metabolism
Organism: Lactiplantibacillus plantarum
20 reactions and 15 genes.
The model file names no subsystems; reactions are grouped by the subsystem or pathway that their identifiers have in BiGG, VMH, KEGG or MetaCyc, so a group may be only a fragment of its pathway.

1. Creatinine iminohydrolase, EC 3.5.4.1, 3.5.4.21
   H2O + H+ + Creatinine <-> NH3 + N-Methylhydantoin  (cytosol)
   Genes: 1590_._358_._peg_._317

2. 1-Pyrroline-4-hydroxy-2-carboxylate aminohydrolase (decyclizing), EC 3.5.4.22
   NH3 + 2,5-Dioxopentanoate -> H2O + H+ + 1-Pyrroline-4-hydroxy-2-carboxylate  (cytosol)
   Genes: 1590_._358_._peg_._319

3. gamma-glutamyl-gamma aminobutyric acid dehydrogenase, EC 1.2.1.-
   H2O + NADP + gamma-glutamyl-gamma-butyraldehyde -> NADPH + 2 H+ + gamma-Glutamyl-GABA  (cytosol)
   Genes: 1590_._358_._peg_._1946

4. N2-Acetyl-L-ornithine:2-oxoglutarate aminotransferase, EC 2.6.1.11
   2-Oxoglutarate + N-Acetylornithine <-> L-Glutamate + 2-Acetamido-5-oxopentanoate  (cytosol)
   Genes: 1590_._358_._peg_._2391

5. ATP:L-glutamate 5-phosphotransferase, EC 2.7.2.11
   ATP + L-Glutamate <-> ADP + L-Glutamyl 5-phosphate  (cytosol)
   Genes: 1590_._358_._peg_._2169

6. L-glutamate-5-semialdehyde:NADP+ 5-oxidoreductase (phosphorylating), EC 1.2.1.41
   NADPH + H+ + L-Glutamyl 5-phosphate -> NADP + Phosphate + L-Glutamate5-semialdehyde  (cytosol)
   Genes: 1590_._358_._peg_._2168

7. L-glutamate 5-semialdehyde dehydratase (spontaneous)
   L-Glutamate5-semialdehyde -> H2O + H+ + 1-Pyrroline-5-carboxylate  (cytosol)

8. L-Proline:NADP+ 5-oxidoreductase, EC 1.5.1.2
   NADP + L-Proline <-> NADPH + 2 H+ + 1-Pyrroline-5-carboxylate  (cytosol)
   Genes: 1590_._358_._peg_._168

9. L-Proline:NAD+ 5-oxidoreductase, EC 1.5.1.2
   NAD + L-Proline <-> NADH + 2 H+ + 1-Pyrroline-5-carboxylate  (cytosol)
   Genes: 1590_._358_._peg_._168

10. Acetyl-CoA:L-glutamate N-acetyltransferase, EC 2.3.1.1
   Acetyl-CoA + L-Glutamate -> CoA + H+ + N-Acetyl-L-glutamate  (cytosol)
   Genes: 1590_._358_._peg_._2389

11. N2-Acetyl-L-ornithine:L-glutamate N-acetyltransferase, EC 2.3.1.35
   L-Glutamate + N-Acetylornithine <-> Ornithine + N-Acetyl-L-glutamate  (cytosol)
   Genes: 1590_._358_._peg_._2389

12. L-ornithine carboxy-lyase (putrescine-forming), EC 4.1.1.17
   Ornithine + H+ -> CO2 + Putrescine  (cytosol)
   Genes: 1590_._358_._peg_._1768

13. Carbamoyl-phosphate:L-ornithine carbamoyltransferase, EC 2.1.3.3
   Ornithine + Carbamoylphosphate -> Phosphate + H+ + Citrulline  (cytosol)
   Genes: 1590_._358_._peg_._2392

14. ATP:N-acetyl-L-glutamate 5-phosphotransferase, EC 2.7.2.8
   ATP + N-Acetyl-L-glutamate <-> ADP + n-acetylglutamyl-phosphate  (cytosol)
   Genes: 1590_._358_._peg_._2390 or 1590_._358_._peg_._2390

15. N-acetyl-L-glutamate-5-semialdehyde:NADP+ 5-oxidoreductase (phosphrylating), EC 1.2.1.38
   NADPH + H+ + n-acetylglutamyl-phosphate -> NADP + Phosphate + 2-Acetamido-5-oxopentanoate  (cytosol)
   Genes: 1590_._358_._peg_._2388

16. 4-Guanidinobutanamide amidohydrolase, EC 3.5.1.4
   H2O + 4-Guanidinobutanamide -> NH3 + 4-Guanidinobutanoate  (cytosol)
   Genes: 1590_._358_._peg_._14

17. carbamoyl-phosphate:N2-acetyl-L-ornithine carbamoyltransferase, EC 2.1.3.9
   Carbamoylphosphate + N-Acetylornithine -> Phosphate + H+ + N-Acetyl-L-citrulline  (cytosol)
   Genes: 1590_._358_._peg_._1082

18. 4-Aminobutyraldehyde:NAD+ oxidoreductase, EC 1.2.1.3
   H2O + NADP + 4-Aminobutanal -> NADPH + 2 H+ + GABA  (cytosol)
   Genes: 1590_._358_._peg_._2144

19. 4-aminobutanal:NAD+ 1-oxidoreductase, EC 1.2.1.-, 1.2.1.19, 1.2.1.3
   H2O + NAD + 4-Aminobutanal -> NADH + 2 H+ + GABA  (cytosol)
   Genes: 1590_._358_._peg_._2144 or 1590_._358_._peg_._1946

20. rxn05126, EC 1.2.1.-
   H2O + NAD + gamma-glutamyl-gamma-butyraldehyde -> NADH + 2 H+ + gamma-Glutamyl-GABA  (cytosol)
   Genes: 1590_._358_._peg_._1946

Genes: 1590_._358_._peg_._2169, 1590_._358_._peg_._2389, 1590_._358_._peg_._317, 1590_._358_._peg_._1768, 1590_._358_._peg_._319, 1590_._358_._peg_._1946, 1590_._358_._peg_._2391, 1590_._358_._peg_._14, 1590_._358_._peg_._2390, 1590_._358_._peg_._168, 1590_._358_._peg_._1082, 1590_._358_._peg_._2144, 1590_._358_._peg_._2168, 1590_._358_._peg_._2388, 1590_._358_._peg_._2392